Nucleotide sugars metabolism in Acinetobacter baumannii strain 1100841.3
Subsystem of iCN718 strain model 1100841.3, a genome-scale metabolic model of Acinetobacter baumannii strain 1100841.3. It holds 5 reactions and 1 gene.

- DTTP C10H13N2O14P3 + D-Glucose 1-phosphate + H+ => DTDPglucose + Diphosphate in the cytosol. Glucose-1-phosphate thymidylyltransferase (EC 2.7.7.24), no gene assigned.
- DTDPglucose => DTDP-4-dehydro-6-deoxy-D-glucose + H2O in the cytosol. DTDPglucose 4,6-dehydratase (EC 4.2.1.46), no gene assigned.
- DTDP-4-dehydro-6-deoxy-D-glucose => DTDP-4-dehydro-6-deoxy-L-mannose in the cytosol. DTDP-4-dehydrorhamnose 3,5-epimerase (EC 5.1.3.13), no gene assigned.
- DTDP-4-dehydro-6-deoxy-L-mannose + H+ + NADPH => DTDP-L-rhamnose + NADP+ in the cytosol. DTDP-4-dehydrorhamnose reductase (EC 1.1.1.133), no gene assigned.
- DTDPglucose <=> Dtdp-galactose in the cytosol. UDPglucose 4-epimerase, encoded by ABAYE1562.